Pyrimidine catabolism in Bacillus cereus biovar anthracis str CI
Subsystem of AGORA2 Bacillus cereus biovar anthracis str CI, a genome-scale metabolic model of Bacillus cereus biovar anthracis str CI, version 2.01. It holds 21 reactions and 31 genes.

1. ATP:2-deoxy-5-hydroxymethylcytidine-5-diphosphate phosphotransferase (2DOHMC5DPT)
   2-Deoxy-5-hydroxymethylcytidine-5-diphosphate + ATP ⇌ 2-Deoxy-5-hydroxymethylcytidine-5-triphosphate + ADP  (cytosol)
   Genes: WP_000415887.1

2. Cytosine Deaminase (CSND), EC 3.5.4.1
   cytosine + H2O + H+ → Ammonium + uracil  (cytosol)
   Genes: BACI_RS22285 or BACI_RS22280

3. Pyrimidine-Nucleoside Phosphorylase (Uracil) (PYNP2r), EC 2.4.2.2, 2.4.2.3
   phosphate + Uridine ⇌ alpha-D-Ribose 1-phosphate + uracil  (cytosol)
   Genes: BACI_RS20155 or WP_001243079.1

4. pyrimidine nucleoside phosphorylase cytosine (PYNP1r), EC 2.4.2.2
   cytosine + alpha-D-Ribose 1-phosphate ⇌ Cytidine + phosphate  (cytosol)
   Genes: WP_001243079.1 or BACI_RS20155

5. Cytidine Deaminase (CYTD), EC 3.5.4.5
   Cytidine + H2O + H+ → Ammonium + Uridine  (cytosol)
   Genes: (WP_000358525.1 or WP_001086294.1 or WP_001019670.1 or BACI_RS09405 or BACI_RS21230) or BACI_RS20625

6. dCTP aminohydrolase (dUMP-forming) (DCTPAH)
   dCTP + 2 H2O → dUMP + Ammonium + Diphosphate  (cytosol)
   Genes: BACI_RS09405 or BACI_RS21230 or WP_001019670.1 or WP_000358525.1 or WP_001086294.1

7. 5-Nucleotidase (dUMP) (NTD1), EC 3.1.3.5, 3.1.3.89
   dUMP + H2O → Deoxyuridine + phosphate  (cytosol)
   Genes: BACI_RS20230 or BACI_RS15445

8. NAD dependent dihydoorotic acid dehydrogenase (DHORDnad)
   (S)-dihydroorotate + NAD+ → H+ + NADH + Orotate  (cytosol)
   Genes: 637380.6.4211_11.peg or 637380.6.4212_10.peg

9. Dihydropyrimidinase (5, 6-Dihydrouracil) (DHPM1), EC 3.5.2.2
   5,6-dihydrouracil + H2O → N-carbamoyl-beta-alaninate + H+  (cytosol)
   Genes: BACI_RS01060 or BACI_RS10950 or BACI_RS16910

10. DUTP Diphosphatase (DUTPDP), EC 3.6.1.-, 3.6.1.23, 3.6.1.9
   dUTP + H2O → dUMP + H+ + Diphosphate  (cytosol)
   Genes: BACI_RS13340 or WP_000010597.1 or WP_001107043.1 or WP_001110154.1 or BACI_RS03490 or BACI_RS07155 or WP_003171333.1 or WP_001104279.1 or WP_000796236.1

11. 5-Methylcytosine aminohydrolase (MCSNAH1r), EC 3.5.4.1
   5-Methylcytosine + H2O + H+ → Ammonium + Thymine  (cytosol)
   Genes: BACI_RS22280 or BACI_RS22285

12. 5, 6-Dihydrothymine:NAD+ Oxidoreductase (r0330), EC 1.3.1.1
   H+ + NADH + Thymine → 5,6-dihydrothymine + NAD+  (cytosol)
   Genes: BACI_RS14510 or WP_000335162.1

13. Dihydropyrimidinase (Dihydrothymine) (DHPM2), EC 3.5.2.2
   5,6-dihydrothymine + H2O → 3-Ureidoisobutyrate + H+  (cytosol)
   Genes: BACI_RS10950 or BACI_RS16910 or BACI_RS01060

14. 5-Nucleotidase (UMP) (NTD2), EC 3.1.3.5
   H2O + UMP → phosphate + Uridine  (cytosol)
   Genes: BACI_RS15445 or BACI_RS20230

15. 5-Nucleotidase (CMP) (NTD4), EC 3.1.3.5, 3.1.3.91
   CMP + H2O → Cytidine + phosphate  (cytosol)
   Genes: BACI_RS15445 or BACI_RS20230

16. 5-Nucleotidase (dTMP) (NTD5), EC 3.1.3.35, 3.1.3.5, 3.1.3.89
   dTMP + H2O → phosphate + Thymidine  (cytosol)
   Genes: BACI_RS15445 or BACI_RS20230

17. 5, 6-Dihydrouracil:NAD+ Oxidoreductase (r0236), EC 1.3.1.1
   5,6-dihydrouracil + NAD+ → H+ + NADH + uracil  (cytosol)
   Genes: WP_000335162.1 or BACI_RS14510

18. dCMP deaminase irreversible (DCMPDAi)
   dCMP + H2O + H+ → dUMP + Ammonium  (cytosol)
   Genes: BACI_RS21360

19. Deoxycytidine Deaminase (DCYTD), EC 3.5.4.5
   Deoxycytidine + H2O + H+ → Deoxyuridine + Ammonium  (cytosol)
   Genes: (WP_000358525.1 or WP_001086294.1 or BACI_RS09405 or BACI_RS21230 or WP_001019670.1) or BACI_RS20625

20. 5-Nucleotidase (dCMP) (NTD3), EC 3.1.3.5, 3.1.3.89
   dCMP + H2O → Deoxycytidine + phosphate  (cytosol)
   Genes: BACI_RS15445 or BACI_RS20230

21. ATP:Deoxycitidine 5-Phosphotransferase (r0377), EC 2.7.1.74
   ATP + Deoxycytidine → ADP + dCMP + H+  (cytosol)
   Genes: WP_001053585.1